Bacteroides_plebeius_DSM_17135_SEED_model (LuisSoares/MMinte): Ascorbate and aldarate metabolism
Organism: Phocaeicola plebeius DSM 17135
3 reactions and 4 genes.
The model file names no subsystems; reactions are grouped by the subsystem or pathway that their identifiers have in BiGG, VMH, KEGG or MetaCyc, so a group may be only a fragment of its pathway.

- D-Mucic acid → H2O + 5-Dehydro-4-deoxy-D-glucarate in the cytosol_0. galactarate hydro lyase 5 dehydro 4 deoxy D glucarate forming (EC 4.2.1.42), encoded by fig|484018.6.peg.1714 or fig|484018.6.peg.627.
- Phosphate + H+ + GDP-L-galactose ⇌ GDP + L-Galactose 1-phosphate in the cytosol_0. rxn07493 (EC 2.7.7.-, 2.7.7.69), encoded by fig|484018.6.peg.3433.
- 2-Dehydro-3-deoxy-L-pentonate → H2O + 2,5-Dioxopentanoate in the cytosol_0. 2-Dehydro-3-deoxy-L-arabinonate hydro-lyase (EC 4.2.1.141, 4.2.1.43), encoded by fig|484018.6.peg.1484.